NAD metabolism in Salmonella enterica subsp enterica serovar Montevideo str 42N
Subsystem of AGORA2 Salmonella enterica subsp enterica serovar Montevideo str 42N, a genome-scale metabolic model of Salmonella enterica subsp enterica serovar Montevideo str 42N, version 2.01. It holds 22 reactions and 31 genes.

1. L-aspartate oxidase (ASPO1), EC 1.4.3.16
   L-aspartate + H2O + O2 → Hydrogen peroxide + Ammonium + Oxaloacetate  (cytosol)
   Genes: WP_000989178.1 or SEEM42N_RS35240

2. L-aspartate oxidase (ASPO5), EC 1.4.3.16
   L-aspartate + Fumarate → H+ + Iminoaspartate + Succinate  (cytosol)

3. quinolinate synthase (QULNS), EC 4.1.99.-
   Dihydroxyacetone phosphate + Iminoaspartate → 2 H2O + phosphate + quinolinate(2-)  (cytosol)
   Genes: 763921.3.1964.peg

4. Nicotinate-Nucleotide Diphosphorylase (Carboxylating) (NNDPR), EC 2.4.2.19
   2 H+ + 5-Phospho-alpha-D-ribose 1-diphosphate + quinolinate(2-) → CO2 + Nicotinate D-ribonucleotide + Diphosphate  (cytosol)
   Genes: 763921.3.4566.peg

5. Nicotinate-Nucleotide Adenylyltransferase (NNATr), EC 2.7.7.1, 2.7.7.18
   ATP + H+ + Nicotinate D-ribonucleotide → Deamino-NAD+ + Diphosphate  (cytosol)
   Genes: 763921.3.3735.peg

6. NAD synthase (nh3) (NADS1), EC 6.3.1.5, 6.3.5.1
   ATP + Deamino-NAD+ + Ammonium → AMP + H+ + NAD+ + Diphosphate  (cytosol)
   Genes: 763921.3.3553.peg

7. NAD Synthase (Glutamine-Hydrolysing) (NADS2), EC 6.3.5.1
   ATP + Deamino-NAD+ + L-glutamine + H2O → AMP + L-glutamate + H+ + NAD+ + Diphosphate  (cytosol)
   Genes: WP_000970054.1

8. Deamino-NAD+ Nucleotidohydrolase (r0584), EC 3.6.1.9
   Deamino-NAD+ + H2O ⇌ AMP + 2 H+ + Nicotinate D-ribonucleotide  (cytosol)
   Genes: WP_000750758.1

9. Nicotinate-nucleotide dimethylbenzimidazole phosphoribosyltransferase (NNDMBRT), EC 2.4.2.21
   5,6-Dimethylbenzimidazole + Nicotinate D-ribonucleotide → N1-(5-Phospho-alpha-D-ribosyl)-5,6-dimethylbenzimidazole + H+ + Nicotinate  (cytosol)
   Genes: WP_001193968.1 or SEEM42N_RS31610

10. NAPRTase (NAPRT), EC 2.4.2.11
   H+ + Nicotinate + 5-Phospho-alpha-D-ribose 1-diphosphate → Nicotinate D-ribonucleotide + Diphosphate  (cytosol)
   Genes: WP_000191405.1 or SEEM42N_RS32990

11. Nicotinate D-Ribonucleotide Phosphohydrolase (NT5C), EC 3.1.3.-, 3.1.3.5
   H2O + Nicotinate D-ribonucleotide → Nicotinate D-ribonucleoside + phosphate  (cytosol)
   Genes: SEEM42N_RS35060 or SEEM42N_RS28735 or SEEM42N_RS25795

12. nucleotide phosphatase (NP1_r), EC 2.4.2.1
   H+ + Nicotinate + alpha-D-Ribose 1-phosphate ⇌ Nicotinate D-ribonucleoside + phosphate  (cytosol)
   Genes: SEEM42N_RS28440 or (WP_001119754.1 or WP_000224864.1)

13. L-aspartate oxidase (ASPO6), EC 1.4.3.16
   L-aspartate + O2 → Hydrogen peroxide + H+ + Iminoaspartate  (cytosol)
   Genes: 763921.3.2352.peg

14. NAD diphosphatase (NADDP), EC 3.6.1.22, 3.6.1.9
   H2O + NAD+ → AMP + 2 H+ + NMN  (cytosol)
   Genes: WP_000750758.1

15. nicotinamide-nucleotide adenylyltransferase (NMNAT), EC 2.7.7.1, 2.7.7.18
   ATP + H+ + NMN → NAD+ + Diphosphate  (cytosol)
   Genes: SEEM42N_RS28490 or SEEM42N_RS41805

16. NMN phosphatase (NMNPH), EC 3.1.3.2
   ADP + H+ + NMN → ATP + N-Ribosylnicotinamide  (cytosol)
   Genes: SEEM42N_RS28490 or SEEM42N_RS28785

17. Purine-Nucleoside Phosphorylase (PNP), EC 2.4.2.-, 2.4.2.1
   phosphate + N-Ribosylnicotinamide ⇌ H+ + Nicotinamide + alpha-D-Ribose 1-phosphate  (cytosol)
   Genes: SEEM42N_RS28440 or SEEM42N_RS37355 or (WP_001119754.1 or WP_000224864.1)

18. nicotinamidase (NNAM), EC 3.5.1.19
   H2O + Nicotinamide → Nicotinate + Ammonium  (cytosol)
   Genes: SEEM42N_RS40865

19. NAD Kinase (NADK), EC 2.7.1.23
   ATP + NAD+ → ADP + H+ + NADP+  (cytosol)
   Genes: SEEM42N_RS42000 or SEEM42N_RS47330

20. NAD kinase (dTTP) (NADK2), EC 2.7.1.23
   dTTP + NAD+ → dTDP + H+ + NADP+  (cytosol)
   Genes: SEEM42N_RS47330 or SEEM42N_RS42000

21. NADP phosphatase (NADPPPS), EC 3.1.3.-, 3.1.3.1, 3.1.3.2
   H2O + NADP+ → NAD+ + phosphate  (cytosol)
   Genes: WP_000830105.1

22. NAD(P) transhydrogenase (B-specific) (THD1), EC 1.6.1.1
   NAD+ + NADPH ⇌ NADH + NADP+  (cytosol)
   Genes: SEEM42N_RS35125 or SEEM42N_RS30115 or (SEEM42N_RS30120 or WP_000014056.1)

Genes: WP_000989178.1, SEEM42N_RS35240, 763921.3.2352.peg, WP_000750758.1, SEEM42N_RS42000, SEEM42N_RS47330, WP_000830105.1, 763921.3.3553.peg, WP_000970054.1, WP_000191405.1, SEEM42N_RS32990, SEEM42N_RS28490, SEEM42N_RS41805, SEEM42N_RS28785, SEEM42N_RS40865, 763921.3.3735.peg, WP_001193968.1, SEEM42N_RS31610, 763921.3.4566.peg, SEEM42N_RS28440, WP_001119754.1, WP_000224864.1, SEEM42N_RS35060, SEEM42N_RS28735, SEEM42N_RS25795, SEEM42N_RS37355, 763921.3.1964.peg, SEEM42N_RS35125, SEEM42N_RS30115, SEEM42N_RS30120, WP_000014056.1